Metabolic pathways - Thalassoglobus polymorphus (part 6 of 6)
KEGG pathway tpol01100
Organism: Thalassoglobus polymorphus (Prokaryotes > Bacteria > Planctomycetota > Thalassoglobus)
Projected from a reference pathway through KEGG orthologs, so not all of it need apply to this organism.

## Further reactions
Galactosylceramide <=> Sulfatide. Sulfatide + H2O <=> Galactosylceramide + Sulfate (R04856, EC 3.1.6.1). Catalysed by arylsulfatase: atsA_17 (Mal48_18000), atsA_24 (Mal48_24020), atsA_26 (Mal48_25860), atsA_46 (Mal48_47780).
Reduced FMN <=> Prenylated FMNH2. Dimethylallyl phosphate + Reduced FMN <=> Prenylated FMNH2 + Orthophosphate (R11225, EC 2.5.1.129). Catalysed by flavin prenyltransferase: Mal48_41730.
5,6,7,8-Tetrahydromethanopterin + Formaldehyde <=> 5,10-Methylenetetrahydromethanopterin. 5,6,7,8-Tetrahydromethanopterin + Formaldehyde <=> 5,10-Methylenetetrahydromethanopterin + H2O (R08058, EC 4.2.1.147). Catalysed by 5,6,7,8-tetrahydromethanopterin hydro-lyase: fae_1 (Mal48_11520), fae_2 (Mal48_43440).
Methylamine <=> N-Methyl-L-glutamate. Methylamine + L-Glutamate <=> Ammonia + N-Methyl-L-glutamate (R01586, EC 2.1.1.21). Catalysed by methylamine---glutamate N-methyltransferase subunit C: gltA_1 (Mal48_09240).
Molybdoenzyme molybdenum cofactor <=> Guanylyl molybdenum cofactor. Molybdoenzyme molybdenum cofactor + GTP <=> Guanylyl molybdenum cofactor + Diphosphate (R11581, EC 2.7.7.77). Catalysed by molybdenum cofactor guanylyltransferase: mobA (Mal48_28780).
Molybdoenzyme molybdenum cofactor <=> Cytidylyl molybdenum cofactor. Molybdoenzyme molybdenum cofactor + CTP <=> Cytidylyl molybdenum cofactor + Diphosphate (R11582, EC 2.7.7.76). Catalysed by molybdenum cofactor cytidylyltransferase: mocA (Mal48_04330).
5-Oxoproline <=> L-Glutamate. ATP + 5-Oxoproline + 2 H2O <=> ADP + Orthophosphate + L-Glutamate (R00251, EC 3.5.2.9). Catalysed by 5-oxoprolinase (ATP-hydrolysing): apc3 (Mal48_47630).
Propanoate <=> Propanoyl-CoA. ATP + Propanoate + CoA <=> AMP + Diphosphate + Propanoyl-CoA (R00925, EC 6.2.1.1). Catalysed by acetyl-CoA synthetase: acsA.
Propanoate <=> Propanoyl-CoA. Acetyl-CoA + Propanoate <=> Acetate + Propanoyl-CoA (R00928, EC 2.8.3.1). Catalysed by propionate CoA-transferase: ydiF.
Propanoate <=> Propanoyl phosphate. ATP + Propanoate <=> ADP + Propanoyl phosphate (R01353, EC 2.7.2.1). Catalysed by acetate kinase: ackA_1, ackA_2.
D-Tagatose 6-phosphate <=> D-Tagatose 1,6-bisphosphate. D-Tagatose 6-phosphate + ATP <=> D-Tagatose 1,6-bisphosphate + ADP (R03236, EC 2.7.1.11, 2.7.1.144). Catalysed by tagatose 6-phosphate kinase: lacC (Mal48_18050); ATP-dependent phosphofructokinase / diphosphate-dependent phosphofructokinase: pfkA1, pfkA, pfp.
myo-Inositol 4-phosphate <=> myo-Inositol. myo-Inositol 4-phosphate + H2O <=> myo-Inositol + Orthophosphate (R01186, EC 3.1.3.25). Catalysed by myo-inositol-1(or 4)-monophosphatase: suhB.
Agmatine <=> N-Carbamoylputrescine. Agmatine + H2O <=> N-Carbamoylputrescine + Ammonia (R01416, EC 3.5.3.12). Catalysed by agmatine deiminase: aguA (Mal48_34780).
N-Carbamoylputrescine <=> Putrescine. N-Carbamoylputrescine + H2O <=> Putrescine + CO2 + Ammonia (R01152, EC 3.5.1.53). Catalysed by N-carbamoylputrescine amidase: Mal48_19350.
4-Aminobutyraldehyde <=> 4-Aminobutanoate. 4-Aminobutyraldehyde + NADP+ + H2O <=> 4-Aminobutanoate + NADPH + H+ (R01986, EC 1.2.1.3). Catalysed by aldehyde dehydrogenase (NAD+): betB.
4-Aminobutyraldehyde <=> 4-Aminobutanoate. 4-Aminobutyraldehyde + NAD+ + H2O <=> 4-Aminobutanoate + NADH + H+ (R02549, EC 1.2.1.3). Catalysed by aldehyde dehydrogenase (NAD+): betB.
Creatinine <=> Creatine. Creatinine + H2O <=> Creatine (R01884, EC 3.5.2.10). Catalysed by creatinine amidohydrolase: Mal48_34090.
L-Glutamate 5-semialdehyde <=> L-Glutamate. L-Glutamate 5-semialdehyde + NAD+ + H2O <=> L-Glutamate + NADH + H+ (R00245, EC 1.2.1.88). Catalysed by RHH-type transcriptional regulator, proline utilization regulon repressor / proline dehydrogenase / delta 1-pyrroline-5-carboxylate dehydrogenase: rocA1.
3'-Phosphoadenylyl sulfate <=> Adenylyl sulfate. 3'-Phosphoadenylyl sulfate + H2O <=> Adenylyl sulfate + Orthophosphate (R00508, EC 3.1.3.7). Catalysed by 3'(2'), 5'-bisphosphate nucleotidase: cysQ (Mal48_46260); bifunctional oligoribonuclease and PAP phosphatase NrnA: Mal48_24980.
sn-Glycerol 3-phosphate <=> Glycerone phosphate. sn-Glycerol 3-phosphate + NAD+ <=> Glycerone phosphate + NADH + H+ (R00842, EC 1.1.1.94). Catalysed by glycerol-3-phosphate dehydrogenase (NAD(P)+): gpsA (Mal48_34990).
sn-Glycerol 3-phosphate <=> Glycerone phosphate. sn-Glycerol 3-phosphate + NADP+ <=> Glycerone phosphate + NADPH + H+ (R00844, EC 1.1.1.94). Catalysed by glycerol-3-phosphate dehydrogenase (NAD(P)+): gpsA.
sn-Glycerol 3-phosphate <=> Glycerol. ATP + Glycerol <=> ADP + sn-Glycerol 3-phosphate (R00847, EC 2.7.1.30). Catalysed by glycerol kinase: glpK (Mal48_07760).
sn-Glycerol 3-phosphate <=> Glycerone phosphate. sn-Glycerol 3-phosphate + FAD <=> Glycerone phosphate + FADH2 (R00848, EC 1.1.5.3). Catalysed by glycerol-3-phosphate dehydrogenase: glpA (Mal48_10820), glpD (Mal48_17190).
sn-Glycerol 3-phosphate <=> 1-Acyl-sn-glycerol 3-phosphate. Acyl phosphate + sn-Glycerol 3-phosphate <=> 1-Acyl-sn-glycerol 3-phosphate + Orthophosphate (R12241, EC 2.3.1.275). Catalysed by acyl phosphate:glycerol-3-phosphate acyltransferase: plsY (Mal48_17040).
1,2-Diacyl-sn-glycerol <=> Phosphatidate. ATP + 1,2-Diacyl-sn-glycerol <=> ADP + Phosphatidate (R02240, EC 2.7.1.107). Catalysed by diacylglycerol kinase (ATP): Mal48_15030, dgkA (Mal48_31670).
N-Acetyl-D-glucosamine 6-phosphate <=> D-Glucosamine 6-phosphate. N-Acetyl-D-glucosamine 6-phosphate + H2O <=> D-Glucosamine 6-phosphate + Acetate (R02059, EC 3.5.1.25). Catalysed by N-acetylglucosamine-6-phosphate deacetylase: nagA_2 (Mal48_35440).
N-Acetyl-D-glucosamine 6-phosphate <=> N-Acetylmuramic acid 6-phosphate. (R)-Lactate + N-Acetyl-D-glucosamine 6-phosphate <=> N-Acetylmuramic acid 6-phosphate + H2O (R08555, EC 4.2.1.126). Catalysed by N-acetylmuramic acid 6-phosphate etherase: murQ (Mal48_42940).
4-Deoxy-L-threo-hex-4-enopyranuronate <=> 5-Dehydro-4-deoxy-D-glucuronate (R13196, EC 4.2.99.25). Catalysed by unsaturated pyranuronate lyase: Mal48_27350.
CDP-diacylglycerol <=> Phosphatidylglycerophosphate. CDP-diacylglycerol + sn-Glycerol 3-phosphate <=> CMP + Phosphatidylglycerophosphate (R01801, EC 2.7.8.5). Catalysed by CDP-diacylglycerol---glycerol-3-phosphate 3-phosphatidyltransferase: pgsA (Mal48_17620).
Phosphatidylglycerophosphate <=> Phosphatidylglycerol. Phosphatidylglycerophosphate + H2O <=> Phosphatidylglycerol + Orthophosphate (R02029, EC 3.1.3.27). Catalysed by phosphatidylglycerophosphatase A: pgpA (Mal48_29270).
Cardiolipin <=> Phosphatidylglycerol. 2 Phosphatidylglycerol <=> Cardiolipin + Glycerol (R07390, EC 2.7.8.-). Catalysed by cardiolipin synthase A/B: clsA (Mal48_30900).
D-Glucose 6-phosphate <=> D-Glucose. ATP + D-Glucose <=> ADP + D-Glucose 6-phosphate (R00299, EC 2.7.1.2). Catalysed by glucokinase: glkA, glcK_1, glcK_2.
D-Glucose 6-phosphate <=> D-Fructose 6-phosphate (R00771, EC 5.3.1.9). Catalysed by glucose-6-phosphate isomerase: pgi.
D-Ornithine <=> 5-Amino-2-oxopentanoic acid. D-Ornithine + 2-Oxo acid <=> 5-Amino-2-oxopentanoic acid + D-Amino acid (R02459, EC 2.6.1.21). Catalysed by D-alanine transaminase: dat.
Glutathione <=> Cys-Gly. Glutathione + H2O <=> Cys-Gly + L-Glutamate (R00494, EC 3.4.19.13). Catalysed by gamma-glutamyltranspeptidase / glutathione hydrolase: ggt (Mal48_26910).
Cys-Gly <=> Glycine + L-Cysteine. Cys-Gly + H2O <=> L-Cysteine + Glycine (R00899, EC 3.4.11.1). Catalysed by leucyl aminopeptidase: pepA (Mal48_40690).
Glutathione <=> (5-L-Glutamyl)-L-amino acid. Glutathione + L-Amino acid <=> Cys-Gly + (5-L-Glutamyl)-L-amino acid (R01262, EC 2.3.2.2). Catalysed by gamma-glutamyltranspeptidase / glutathione hydrolase: ggt.
R-S-Glutathione <=> R-S-Cysteinylglycine. R-S-Glutathione + H2O <=> R-S-Cysteinylglycine + L-Glutamate (R03916, EC 2.3.2.2). Catalysed by gamma-glutamyltranspeptidase / glutathione hydrolase: ggt.
R-S-Cysteinylglycine <=> S-Substituted L-cysteine. R-S-Cysteinylglycine + H2O <=> S-Substituted L-cysteine + Glycine (R04951, EC 3.4.11.1). Catalysed by leucyl aminopeptidase: pepA.
Glutathione disulfide <=> Glutathione. 2 Glutathione + NADP+ <=> Glutathione disulfide + NADPH + H+ (R00115, EC 1.8.1.7). Catalysed by glutathione reductase (NADPH): garB (Mal48_16160).
Glutathione disulfide <=> Glutathione. Hydrogen peroxide + 2 Glutathione <=> Glutathione disulfide + 2 H2O (R00274, EC 1.11.1.9). Catalysed by glutathione peroxidase: gpx1 (Mal48_26360).
L-Fuculose 1-phosphate <=> Glycerone phosphate. L-Fuculose 1-phosphate <=> Glycerone phosphate + (S)-Lactaldehyde (R02262, EC 4.1.2.17). Catalysed by L-fuculose-phosphate aldolase: mtnB.
L-Fucono-1,5-lactone <=> L-Fuconate. L-Fucono-1,5-lactone + H2O <=> L-Fuconate (R10689, EC 3.1.1.120). Catalysed by L-fucono-1,5-lactonase: Mal48_38330.
4-Hydroxy-2-oxoglutarate <=> Glyoxylate. 4-Hydroxy-2-oxoglutarate <=> Pyruvate + Glyoxylate (R00470, EC 4.1.3.42). Catalysed by 2-dehydro-3-deoxyphosphogluconate aldolase / (4S)-4-hydroxy-2-oxoglutarate aldolase: kdgA.
L-Asparagine <=> L-Aspartate. L-Asparagine + H2O <=> L-Aspartate + Ammonia (R00485, EC 3.5.1.1). Catalysed by L-asparaginase / beta-aspartyl-peptidase: iaaA (Mal48_46320).
L-Asparagine <=> L-Aspartate. ATP + L-Aspartate + L-Glutamine + H2O <=> AMP + Diphosphate + L-Asparagine + L-Glutamate (R00578, EC 6.3.5.4). Catalysed by asparagine synthase (glutamine-hydrolysing): asnB_1 (Mal48_30690), asnB_2 (Mal48_39160).
ITP <=> IMP. ITP + H2O <=> IMP + Diphosphate (R00720, EC 3.6.1.66). Catalysed by XTP/dITP diphosphohydrolase: Mal48_02570; nucleoside triphosphate diphosphatase: mazG.
ITP <=> IDP. ATP + IDP <=> ADP + ITP (R00722, EC 2.7.4.6). Catalysed by nucleoside-diphosphate kinase: ndk.
Sucrose 6'-phosphate <=> UDP-glucose. UDP-glucose + D-Fructose 6-phosphate <=> UDP + Sucrose 6'-phosphate (R00766, EC 2.4.1.14). Catalysed by sucrose-phosphate synthase: mfpsA (Mal48_04440).
D-Sorbitol <=> D-Fructose. D-Sorbitol + NAD+ <=> D-Fructose + NADH + H+ (R00875, EC 1.1.1.14). Catalysed by L-iditol 2-dehydrogenase: gutB.
Dolichyl phosphate D-mannose <=> GDP-mannose + Dolichyl phosphate. GDP-mannose + Dolichyl phosphate <=> GDP + Dolichyl phosphate D-mannose (R01009, EC 2.4.1.83). Catalysed by dolichol-phosphate mannosyltransferase: Mal48_27810, Mal48_28120.
ADP-ribose <=> D-Ribose 5-phosphate. ADP-ribose + H2O <=> AMP + D-Ribose 5-phosphate (R01054, EC 3.6.1.13, 3.6.1.-). Catalysed by ADP-ribose diphosphatase: nudF (Mal48_35070).
Butanoylphosphate <=> Butanoyl-CoA. Butanoyl-CoA + Orthophosphate <=> CoA + Butanoylphosphate (R01174, EC 2.3.1.19). Catalysed by phosphate butyryltransferase: pta (Mal48_03330).
O-Acetyl-L-homoserine <=> L-Homocysteine. O-Acetyl-L-homoserine + Hydrogen sulfide <=> L-Homocysteine + Acetate (R01287, EC 2.5.1.49). Catalysed by O-acetylhomoserine (thiol)-lyase: mdeA.
Acyl-[acyl-carrier protein] <=> trans-2,3-Dehydroacyl-[acyl-carrier protein]. Acyl-[acyl-carrier protein] + NADP+ <=> trans-2,3-Dehydroacyl-[acyl-carrier protein] + NADPH + H+ (R01404, EC 1.3.1.10). Catalysed by enoyl-[acyl-carrier protein] reductase I: fabI_1, fabI_2.
D-Xylonate <=> 2-Dehydro-3-deoxy-D-xylonate. D-Xylonate <=> 2-Dehydro-3-deoxy-D-xylonate + H2O (R02429, EC 4.2.1.82). Catalysed by xylonate dehydratase: araC (Mal48_25960).
2-Dehydro-3-deoxy-D-xylonate <=> 2,5-Dioxopentanoate. 2-Dehydro-3-deoxy-D-xylonate <=> 2,5-Dioxopentanoate + H2O (R09186, EC 4.2.1.141). Catalysed by 2-dehydro-3-deoxy-D-arabinonate dehydratase: Mal48_30080.
D-Xylose <=> D-Xylulose (R01432, EC 5.3.1.5). Catalysed by xylose isomerase: xylA.
Cob(I)alamin <=> Cobamide coenzyme. ATP + Cob(I)alamin <=> Triphosphate + Cobamide coenzyme (R01492, EC 2.5.1.17). Catalysed by cob(I)alamin adenosyltransferase: Mal48_18530.
Deoxycytidine <=> dCMP. dCMP + H2O <=> Deoxycytidine + Orthophosphate (R01664, EC 3.1.3.5). Catalysed by 5'-nucleotidase: nagD; 5'/3'-nucleotidase: surE_1, surE_2.
Pyridoxal <=> Pyridoxamine. Pyridoxamine + H2O + Oxygen <=> Pyridoxal + Ammonia + Hydrogen peroxide (R01710, EC 1.4.3.5). Catalysed by pyridoxamine 5'-phosphate oxidase: Mal48_19940.
Pyridoxal <=> Pyridoxine. Pyridoxine + Oxygen <=> Pyridoxal + Hydrogen peroxide (R01711, EC 1.4.3.5). Catalysed by pyridoxamine 5'-phosphate oxidase: Mal48_19940.
O-Acetyl-L-homoserine <=> L-Homoserine. Acetyl-CoA + L-Homoserine <=> CoA + O-Acetyl-L-homoserine (R01776, EC 2.3.1.31). Catalysed by homoserine O-acetyltransferase/O-succinyltransferase: metX.
Quinate <=> 3-Dehydroquinate. Quinate + PQQ <=> PQQH2 + 3-Dehydroquinate (R01873, EC 1.1.5.8). Catalysed by quinate dehydrogenase (quinone): quiA.
O-Acetyl-L-homoserine <=> L-Homocysteine. O-Acetyl-L-homoserine + Thiosulfate + Thioredoxin + H+ <=> L-Homocysteine + Sulfite + Thioredoxin disulfide + Acetate (R02026). Catalysed by O-acetylhomoserine (thiol)-lyase: mdeA.
Imidazole-4-acetaldehyde <=> Imidazole-4-acetate. Imidazole-4-acetaldehyde + NAD+ + H2O <=> Imidazole-4-acetate + NADH + H+ (R04065, EC 1.2.1.3). Catalysed by aldehyde dehydrogenase (NAD+): betB.
Mannitol <=> D-Mannitol 1-phosphate. D-Mannitol 1-phosphate + H2O <=> Mannitol + Orthophosphate (R02167, EC 3.1.3.22). Catalysed by mannitol-1-/sugar-/sorbitol-6-/2-deoxyglucose-6-phosphatase: yniC (Mal48_40260).
Nicotinamide-beta-riboside <=> Nicotinamide. Nicotinamide-beta-riboside + Orthophosphate <=> Nicotinamide + alpha-D-Ribose 1-phosphate (R02294, EC 2.4.2.1). Catalysed by purine-nucleoside phosphorylase: punA_1, punA_2.
Nicotinamide-beta-riboside <=> Nicotinamide D-ribonucleotide. Nicotinamide D-ribonucleotide + H2O <=> Nicotinamide-beta-riboside + Orthophosphate (R02323, EC 3.1.3.5). Catalysed by 5'-nucleotidase: nagD; 5'/3'-nucleotidase: surE_1, surE_2.
Nicotinamide D-ribonucleotide <=> NAD+. NAD+ + H2O <=> AMP + Nicotinamide D-ribonucleotide (R00103, EC 3.6.1.9). Catalysed by nucleoside triphosphate diphosphatase: mazG.
Nicotinamide D-ribonucleotide <=> NAD+. ATP + Nicotinamide D-ribonucleotide <=> Diphosphate + NAD+ (R00137, EC 2.7.7.18). Catalysed by nicotinate-nucleotide adenylyltransferase: nadD.
Nicotinamide D-ribonucleotide <=> Nicotinate D-ribonucleotide. Nicotinamide D-ribonucleotide + H2O <=> Nicotinate D-ribonucleotide + Ammonia (R02322, EC 3.5.1.42). Catalysed by nicotinamide-nucleotide amidase: pncC (Mal48_28710).
L-Rhamnulose <=> L-Rhamnulose 1-phosphate. ATP + L-Rhamnulose <=> ADP + L-Rhamnulose 1-phosphate (R03014, EC 2.7.1.5). Catalysed by rhamnulokinase: rhaB.
L-Rhamnonate <=> 2-Dehydro-3-deoxy-L-rhamnonate. L-Rhamnonate <=> 2-Dehydro-3-deoxy-L-rhamnonate + H2O (R03774, EC 4.2.1.90). Catalysed by L-rhamnonate dehydratase: rhmD_2 (Mal48_35750).
Deoxycytidine <=> Deoxyuridine. Deoxycytidine + H2O <=> Deoxyuridine + Ammonia (R02485, EC 3.5.4.5). Catalysed by cytidine deaminase: cdd.
Deoxyuridine <=> dUMP. dUMP + H2O <=> Deoxyuridine + Orthophosphate (R02102, EC 3.1.3.5). Catalysed by 5'-nucleotidase: nagD; 5'/3'-nucleotidase: surE_1, surE_2.
Deoxyuridine <=> Uracil. Deoxyuridine + Orthophosphate <=> Uracil + 2-Deoxy-D-ribose 1-phosphate (R02484, EC 2.4.2.1). Catalysed by purine-nucleoside phosphorylase: punA_1, punA_2.
beta-D-Fructose 6-phosphate <=> alpha-D-Glucose 6-phosphate. alpha-D-Glucose 6-phosphate <=> beta-D-Fructose 6-phosphate (R02740, EC 5.3.1.9). Catalysed by glucose-6-phosphate isomerase: pgi.
2-Deoxy-D-ribose 5-phosphate <=> D-Glyceraldehyde 3-phosphate. 2-Deoxy-D-ribose 5-phosphate <=> D-Glyceraldehyde 3-phosphate + Acetaldehyde (R01066, EC 4.1.2.4). Catalysed by deoxyribose-phosphate aldolase: deoC (Mal48_36310).
3-Oxoacyl-[acyl-carrier protein] <=> (3R)-3-Hydroxyacyl-[acyl-carrier protein]. (3R)-3-Hydroxyacyl-[acyl-carrier protein] + NADP+ <=> 3-Oxoacyl-[acyl-carrier protein] + NADPH + H+ (R02767, EC 1.1.1.100). Catalysed by 3-oxoacyl-[acyl-carrier protein] reductase: fabG_1, fabG_6, fabG_7, fabG_8.
(3R)-3-Hydroxyacyl-[acyl-carrier protein] <=> trans-2,3-Dehydroacyl-[acyl-carrier protein]. (3R)-3-Hydroxyacyl-[acyl-carrier protein] <=> trans-2,3-Dehydroacyl-[acyl-carrier protein] + H2O (R10208, EC 4.2.1.59). Catalysed by 3-hydroxyacyl-[acyl-carrier-protein] dehydratase: fabZ_1, fabZ_2, fabZ_3, fabZ_4.
UDP-N-acetylmuramoyl-L-alanine <=> UDP-N-acetylmuramoyl-L-alanyl-D-glutamate. ATP + UDP-N-acetylmuramoyl-L-alanine + D-Glutamate <=> ADP + Orthophosphate + UDP-N-acetylmuramoyl-L-alanyl-D-glutamate (R02783, EC 6.3.2.9). Catalysed by UDP-N-acetylmuramoylalanine--D-glutamate ligase: murD (Mal48_44940).
UDP-N-acetylmuramoyl-L-alanyl-gamma-D-glutamyl-L-lysine <=> UDPMurNAc(oyl-L-Ala-D-gamma-Glu-L-Lys-D-Ala-D-Ala). ATP + UDP-N-acetylmuramoyl-L-alanyl-gamma-D-glutamyl-L-lysine + D-Alanyl-D-alanine <=> ADP + Orthophosphate + UDPMurNAc(oyl-L-Ala-D-gamma-Glu-L-Lys-D-Ala-D-Ala) (R04573, EC 6.3.2.10). Catalysed by UDP-N-acetylmuramoyl-tripeptide--D-alanyl-D-alanine ligase: murF.
UDPMurNAc(oyl-L-Ala-D-gamma-Glu-L-Lys-D-Ala-D-Ala) <=> MurAc(oyl-L-Ala-D-gamma-Glu-L-Lys-D-Ala-D-Ala)-diphospho-undecaprenol. UDPMurNAc(oyl-L-Ala-D-gamma-Glu-L-Lys-D-Ala-D-Ala) + di-trans,poly-cis-Undecaprenyl phosphate <=> UMP + MurAc(oyl-L-Ala-D-gamma-Glu-L-Lys-D-Ala-D-Ala)-diphospho-undecaprenol (R05629, EC 2.7.8.13). Catalysed by phospho-N-acetylmuramoyl-pentapeptide-transferase: mraY.
MurAc(oyl-L-Ala-D-gamma-Glu-L-Lys-D-Ala-D-Ala)-diphospho-undecaprenol <=> Undecaprenyl-diphospho-N-acetylmuramoyl-(N-acetylglucosamine)-L-alanyl-gamma-D-glutamyl-L-lysyl-D-alanyl-D-alanine. MurAc(oyl-L-Ala-D-gamma-Glu-L-Lys-D-Ala-D-Ala)-diphospho-undecaprenol + UDP-N-acetyl-alpha-D-glucosamine <=> Undecaprenyl-diphospho-N-acetylmuramoyl-(N-acetylglucosamine)-L-alanyl-gamma-D-glutamyl-L-lysyl-D-alanyl-D-alanine + UDP (R05662, EC 2.4.1.227). Catalysed by UDP-N-acetylglucosamine--N-acetylmuramyl-(pentapeptide) pyrophosphoryl-undecaprenol N-acetylglucosamine transferase: murG.
XTP <=> Xanthosine 5'-phosphate. XTP + H2O <=> Xanthosine 5'-phosphate + Diphosphate (R02720, EC 3.6.1.66). Catalysed by XTP/dITP diphosphohydrolase: Mal48_02570.
Pantetheine <=> Pantetheine 4'-phosphate. ATP + Pantetheine <=> ADP + Pantetheine 4'-phosphate (R02971, EC 2.7.1.33). Catalysed by type III pantothenate kinase: coaX.
3-Mercaptolactate <=> Mercaptopyruvate. 3-Mercaptolactate + NAD+ <=> Mercaptopyruvate + NADH + H+ (R03104, EC 1.1.1.27). Catalysed by L-lactate dehydrogenase: ldh_1.
UDP-N-acetylmuramoyl-L-alanine <=> UDP-N-acetylmuramate. ATP + UDP-N-acetylmuramate + L-Alanine <=> ADP + Orthophosphate + UDP-N-acetylmuramoyl-L-alanine (R03193, EC 6.3.2.8). Catalysed by UDP-N-acetylmuramate--alanine ligase: murC (Mal48_23840).
4-Trimethylammoniobutanal <=> 4-Trimethylammoniobutanoate. 4-Trimethylammoniobutanal + NAD+ + H2O <=> 4-Trimethylammoniobutanoate + NADH + H+ (R03283, EC 1.2.1.3). Catalysed by aldehyde dehydrogenase (NAD+): betB.
3-Carboxy-cis,cis-muconate <=> 3,4-Dihydroxybenzoate. 3,4-Dihydroxybenzoate + Oxygen <=> 3-Carboxy-cis,cis-muconate (R01631, EC 1.13.11.3). Catalysed by protocatechuate 3,4-dioxygenase, beta subunit: pcaH (Mal48_18970).
3'-AMP <=> Adenosine. 3'-AMP + H2O <=> Adenosine + Orthophosphate (R01562, EC 3.1.3.6). Catalysed by 5'/3'-nucleotidase: surE_1, surE_2.
3'-UMP <=> Uridine. 3'-UMP + H2O <=> Uridine + Orthophosphate (R01877, EC 3.1.3.6). Catalysed by 5'/3'-nucleotidase: surE_1, surE_2.
Carbamate <=> Carbamoyl phosphate. ATP + Carbamate <=> ADP + Carbamoyl phosphate (R01395, EC 6.3.5.5). Catalysed by carbamoyl-phosphate synthase large subunit: carB; carbamoyl-phosphate synthase small subunit: carA.
D-Allose 6-phosphate <=> D-Allulose 6-phosphate (R09030, EC 5.3.1.6). Catalysed by ribose 5-phosphate isomerase B: ywlF.
L-Selenocysteine <=> L-Alanine + Hydrogen selenide. L-Selenocysteine + Reduced acceptor <=> Hydrogen selenide + L-Alanine + Acceptor (R03599, EC 4.4.1.16). Catalysed by cysteine desulfurase / selenocysteine lyase: csd_4 (Mal48_41450).
Glutaminyl-tRNA <=> L-Glutamine. ATP + L-Glutamine + tRNA(Gln) <=> AMP + Diphosphate + Glutaminyl-tRNA (R03652, EC 6.1.1.18). Catalysed by glutaminyl-tRNA synthetase: glnS (Mal48_25090).
2-Dehydro-3-deoxy-L-fuconate <=> L-Fuconate. L-Fuconate <=> 2-Dehydro-3-deoxy-L-fuconate + H2O (R03688, EC 4.2.1.68). Catalysed by L-fuconate dehydratase: Mal48_26630.
Phylloquinone <=> Phylloquinol. Phylloquinone + NADH + H+ <=> Phylloquinol + NAD+ (R03816, EC 1.6.5.2). Catalysed by NAD(P)H dehydrogenase (quinone): qorB.
Glutaminyl-tRNA <=> L-Glutamyl-tRNA(Gln). Glutaminyl-tRNA + L-Glutamate + Orthophosphate + ADP <=> L-Glutamyl-tRNA(Gln) + L-Glutamine + ATP + H2O (R03905, EC 6.3.5.7). Catalysed by aspartyl-tRNA(Asn)/glutamyl-tRNA(Gln) amidotransferase subunit A: gatA (Mal48_37170); aspartyl-tRNA(Asn)/glutamyl-tRNA(Gln) amidotransferase subunit B: gatB (Mal48_00880); aspartyl-tRNA(Asn)/glutamyl-tRNA(Gln) amidotransferase subunit C: gatC (Mal48_37180).
3'-CMP <=> Cytidine. 3'-CMP + H2O <=> Cytidine + Orthophosphate (R02370, EC 3.1.3.6). Catalysed by 5'/3'-nucleotidase: surE_1, surE_2.
GM3 <=> Lactosylceramide. Lactosylceramide + N-Acetylneuraminate <=> GM3 + H2O (R03491, EC 3.2.1.18). Catalysed by sialidase-1: nedA_2.
Phenylpropanoate <=> cis-3-(Carboxy-ethyl)-3,5-cyclo-hexadiene-1,2-diol. Phenylpropanoate + Oxygen + NADH + H+ <=> cis-3-(Carboxy-ethyl)-3,5-cyclo-hexadiene-1,2-diol + NAD+ (R06782, EC 1.14.12.19). Catalysed by 3-phenylpropionate/trans-cinnamate dioxygenase ferredoxin component: carAc.
5-Hydroxyindoleacetaldehyde <=> 5-Hydroxyindoleacetate. 5-Hydroxyindoleacetaldehyde + NAD+ + H2O <=> 5-Hydroxyindoleacetate + H+ + NADH (R04903, EC 1.2.1.3). Catalysed by aldehyde dehydrogenase (NAD+): betB.
Se-Methyl-L-selenocysteine <=> Methaneselenol. Se-Methyl-L-selenocysteine + H2O <=> Pyruvate + Ammonia + Methaneselenol (R09366, EC 4.4.1.1). Catalysed by cystathionine gamma-lyase: metB.
Selenohomocysteine <=> L-Selenomethionine. Selenohomocysteine + 5-Methyltetrahydropteroyltri-L-glutamate <=> L-Selenomethionine + Tetrahydropteroyltri-L-glutamate (R09365, EC 2.1.1.13). Catalysed by 5-methyltetrahydrofolate--homocysteine methyltransferase: metH.
L-Selenomethionine <=> Methaneselenol. L-Selenomethionine + H2O <=> Methaneselenol + Ammonia + 2-Oxobutanoate (R04770, EC 4.4.1.1). Catalysed by cystathionine gamma-lyase: metB.
L-Selenomethionine <=> Selenomethionyl-tRNA(Met). ATP + L-Selenomethionine + tRNA(Met) <=> AMP + Diphosphate + Selenomethionyl-tRNA(Met) (R04773, EC 6.1.1.10). Catalysed by methionyl-tRNA synthetase: metG (Mal48_43190).
Guanosine 3'-phosphate <=> Guanosine. Guanosine 3'-phosphate + H2O <=> Guanosine + Orthophosphate (R02148, EC 3.1.3.6). Catalysed by 5'/3'-nucleotidase: surE_1, surE_2.
trans-3-Chloroacrylic acid <=> trans-3-Chloroallyl aldehyde. trans-3-Chloroallyl aldehyde + H2O <=> trans-3-Chloroacrylic acid + 2 H+ (R05237, EC 1.2.1.3). Catalysed by aldehyde dehydrogenase (NAD+): betB.
cis-3-Chloroacrylic acid <=> cis-3-Chloroallyl aldehyde. cis-3-Chloroallyl aldehyde + H2O <=> cis-3-Chloroacrylic acid + 2 H+ (R05238, EC 1.2.1.3). Catalysed by aldehyde dehydrogenase (NAD+): betB.
Chloroacetic acid <=> Chloroacetaldehyde. Chloroacetaldehyde + NAD+ + H2O <=> Chloroacetic acid + NADH + H+ (R05286, EC 1.2.1.3). Catalysed by aldehyde dehydrogenase (NAD+): betB.
cis-2-Chloro-4-carboxymethylenebut-2-en-1,4-olide <=> 2-Chloromaleylacetate. cis-2-Chloro-4-carboxymethylenebut-2-en-1,4-olide + H2O <=> 2-Chloromaleylacetate (R05511, EC 3.1.1.45). Catalysed by carboxymethylenebutenolidase: clcD.
L-Allothreonine <=> Glycine. L-Allothreonine <=> Glycine + Acetaldehyde (R06171, EC 4.1.2.48). Catalysed by threonine aldolase: ltaA.
4-Fluoromuconolactone <=> 2-Maleylacetate. 4-Fluoromuconolactone + H2O <=> 2-Maleylacetate + Hydrofluoric acid (R08121, EC 3.1.1.45). Catalysed by carboxymethylenebutenolidase: clcD.
1-Keto-D-chiro-inositol <=> 2,4,6/3,5-Pentahydroxycyclohexanone (R09952, EC 5.3.99.11). Catalysed by 2-keto-myo-inositol isomerase: iolI_2 (Mal48_23340).
(S)-2-Aminobutanoate <=> 2-Oxobutanoate. (S)-2-Aminobutanoate + 2-Oxoglutarate <=> 2-Oxobutanoate + L-Glutamate (R10991, EC 2.6.1.42). Catalysed by branched-chain amino acid aminotransferase: ilvE_1, ilvE_2.
H. pylori KDO2-lipid IVA <=> Stearoyl-KDO2-lipid IVA. Octadecanoyl-[acyl-carrier protein] + H. pylori KDO2-lipid IVA <=> Stearoyl-KDO2-lipid IVA + Acyl-carrier protein (R12193, EC 2.3.1.-). Catalysed by Kdo2-lipid IVA lauroyltransferase/acyltransferase: Mal48_21310.
Acyl-[acyl-carrier protein] <=> Acyl phosphate. Acyl-[acyl-carrier protein] + Orthophosphate <=> Acyl phosphate + Acyl-carrier protein (R12240, EC 2.3.1.274). Catalysed by phosphate acyltransferase: plsX (Mal48_09500).
beta-L-Fucopyranose <=> L-Fucono-1,5-lactone. beta-L-Fucopyranose + NADP+ <=> L-Fucono-1,5-lactone + NADPH + H+ (R13105, EC 1.1.1.435). Catalysed by L-fucose dehydrogenase: ydaD (Mal48_34420).
2-Aminoethylphosphonate <=> Phosphonoacetaldehyde. 2-Aminoethylphosphonate + Oxygen + H2O <=> Phosphonoacetaldehyde + Ammonia + Hydrogen peroxide (R13389, EC 1.5.3.27). Catalysed by 2-(methylaminoethyl)phosphonate oxidase: Mal48_16960.
Acyl-[acyl-carrier protein] + Malonyl-[acyl-carrier protein] <=> 3-Oxoacyl-[acyl-carrier protein] + CO2 + Acyl-carrier protein (R02768, EC 2.3.1.179). Catalysed by 3-oxoacyl-[acyl-carrier-protein] synthase II: fabF_1, fabF_2, fabF_3, fabF_4, fabF_5, fabF_6.

## Other genes on the map
Mal48_21400: hypothetical protein [K00404; EC 7.1.1.9]
Mal48_21390: Cytochrome C oxidase, mono-heme subunit/FixO [K00405]
Mal48_20140: Fatty acid desaturase [K00507; EC 1.14.19.1]
Mal48_33160: hypothetical protein [K00507; EC 1.14.19.1]
atpB_1 (Mal48_12150): ATP synthase subunit a [K02108]
atpB_2 (Mal48_35900): ATP synthase subunit a [K02108]
atpF_1 (Mal48_12130): ATP synthase subunit b, sodium ion specific [K02109]
atpF_2 (Mal48_35920): ATP synthase subunit b [K02109]
atpF_3 (Mal48_35930): ATP synthase subunit b [K02109]
atpE_1 (Mal48_12140): ATP synthase subunit c, sodium ion specific [K02110]
atpE_2 (Mal48_35910): ATP synthase subunit c [K02110]
atpA_1 (Mal48_12120): ATP synthase subunit alpha [K02111; EC 7.1.2.2, 7.2.2.1]
atpA_2 (Mal48_35950): ATP synthase subunit alpha [K02111; EC 7.1.2.2, 7.2.2.1]
atpD_1 (Mal48_12190): ATP synthase subunit beta [K02112; EC 7.1.2.2, 7.2.2.1]
atpD_2 (Mal48_35970): ATP synthase subunit beta [K02112; EC 7.1.2.2, 7.2.2.1]
atpH (Mal48_35940): ATP synthase subunit delta [K02113]
Mal48_12180: F0F1 ATP synthase subunit epsilon [K02114]
atpC (Mal48_35980): ATP synthase epsilon chain, sodium ion specific [K02114]
atpG_1 (Mal48_12110): ATP synthase gamma chain [K02115]
atpG_2 (Mal48_35960): ATP synthase gamma chain [K02115]
coxN (Mal48_36120): Alternative cytochrome c oxidase subunit 1 [K02274; EC 7.1.1.9]
coxM_1 (Mal48_36110): Alternative cytochrome c oxidase subunit 2 [K02275; EC 7.1.1.9]
ctaE (Mal48_36150): Cytochrome c oxidase subunit 3 [K02276; EC 7.1.1.9]
fucU (Mal48_02510): L-fucose mutarotase [K02431; EC 5.1.3.29]
Mal48_37900: glucosamine-6-phosphate deaminase [K02564; EC 3.5.99.6]
qcrB_2 (Mal48_36050): Menaquinol-cytochrome c reductase cytochrome b subunit [K02635]
ftsI (Mal48_17100): Peptidoglycan D,D-transpeptidase FtsI [K03587; EC 3.4.16.4]
yjlD (Mal48_31040): NADH dehydrogenase-like protein YjlD [K03885; EC 1.6.5.9]
petC_1 (Mal48_24990): Cytochrome b6-f complex iron-sulfur subunit [K03886; EC 7.1.1.8]
spoVD_1 (Mal48_08590): Stage V sporulation protein D [K05515; EC 3.4.16.4]
Mal48_27590: Phytanoyl-CoA dioxygenase (PhyH) [K18562; EC 1.14.20.-]
adhT (Mal48_22960): Alcohol dehydrogenase [K22969; EC 1.1.1.47]

## Modules complete in this genome
Lysine biosynthesis, DAP aminotransferase pathway, aspartate => lysine (M00527)
Valine/isoleucine biosynthesis, pyruvate => valine / 2-oxobutanoate => isoleucine (M00019)
Cysteine biosynthesis, serine => cysteine (M00021)
Shikimate pathway, phosphoenolpyruvate + erythrose-4P => chorismate (M00022)
Tryptophan biosynthesis, chorismate => tryptophan (M00023)
GABA (gamma-Aminobutyrate) shunt (M00027)
Ornithine biosynthesis, glutamate => ornithine (M00028)
De novo purine biosynthesis, PRPP + glutamine => IMP (M00048)
Adenine ribonucleotide biosynthesis, IMP => ADP,ATP (M00049)
Guanine ribonucleotide biosynthesis, IMP => GDP,GTP (M00050)
Pyrimidine ribonucleotide biosynthesis, UMP => UDP/UTP,CDP/CTP (M00052)
Citrate cycle, first carbon oxidation, oxaloacetate => 2-oxoglutarate (M00010)
Citrate cycle, second carbon oxidation, 2-oxoglutarate => oxaloacetate (M00011)
PRPP biosynthesis, ribose-5P => PRPP (M00005)
Pentose phosphate pathway, oxidative phase, glucose-6P => ribulose-5P (M00006)
NAD biosynthesis, aspartate => quinolinate => NAD (M00115)
Citrate cycle (TCA cycle, Krebs cycle) (M00009)
Proline biosynthesis, glutamate => proline (M00015)
Coenzyme A biosynthesis, pantothenate => CoA (M00120)
Biotin biosynthesis, pimeloyl-ACP/CoA => biotin (M00123)
Assimilatory sulfate reduction, sulfate => H2S (M00176)
Cytochrome c oxidase, prokaryotes (M00155)
Glycine cleavage system (M00621)
Isoleucine biosynthesis, threonine => 2-oxobutanoate => isoleucine (M00570)
F-type ATPase, prokaryotes and chloroplasts (M00157)
Phosphate acetyltransferase-acetate kinase pathway, acetyl-CoA => acetate (M00579)
Leucine biosynthesis, 2-oxoisovalerate => 2-oxoisocaproate (M00432)
Fatty acid biosynthesis, initiation (M00082)
Fatty acid biosynthesis, elongation (M00083)
Pyruvate oxidation, pyruvate => acetyl-CoA (M00307)
Arginine biosynthesis, ornithine => arginine (M00844)
dTDP-L-Rha biosynthesis, Glc-1P => dTDP-L-Rha (M00793)
Glycogen biosynthesis, glucose-1P => glycogen/starch (M00854)
Lipoic acid biosynthesis, plants and bacteria, octanoyl-ACP => dihydrolipoyl-E2/H (M00881)
Molybdenum cofactor biosynthesis, GTP => molybdenum cofactor (M00880)
Proline degradation, proline => glutamate (M00970)
Heme biosynthesis, bacteria, glutamyl-tRNA => coproporphyrin III => heme (M00926)
PreQ1 biosynthesis, GTP => 7-Aminomethyl-7-deazaguanine (M00988)
GDP-Man biosynthesis, Fru-6P => GDP-Man (M01000)

## Related pathways
Glycolysis / Gluconeogenesis; Citrate cycle (TCA cycle); Pentose phosphate pathway; Pentose and glucuronate interconversions; Fructose and mannose metabolism; Galactose metabolism; Ascorbate and aldarate metabolism; Fatty acid biosynthesis; Fatty acid degradation; Ubiquinone and other terpenoid-quinone biosynthesis; Oxidative phosphorylation; Arginine biosynthesis; Purine metabolism; Pyrimidine metabolism; Alanine, aspartate and glutamate metabolism; Glycine, serine and threonine metabolism; Monobactam biosynthesis; Cysteine and methionine metabolism; Valine, leucine and isoleucine degradation; Valine, leucine and isoleucine biosynthesis; Lysine biosynthesis; Lysine degradation; Arginine and proline metabolism; Carbapenem biosynthesis; Histidine metabolism; Tyrosine metabolism; Phenylalanine metabolism; Chlorocyclohexane and chlorobenzene degradation; Benzoate degradation; Fluorobenzoate degradation; Tryptophan metabolism; Phenylalanine, tyrosine and tryptophan biosynthesis; Novobiocin biosynthesis; beta-Alanine metabolism; Taurine and hypotaurine metabolism; Phosphonate and phosphinate metabolism; Selenocompound metabolism; Cyanoamino acid metabolism; D-Amino acid metabolism; Glutathione metabolism; Starch and sucrose metabolism; Other glycan degradation; Amino sugar and nucleotide sugar metabolism; Streptomycin biosynthesis; Polyketide sugar unit biosynthesis; Acarbose and validamycin biosynthesis; Lipopolysaccharide biosynthesis; O-Antigen nucleotide sugar biosynthesis; O-Antigen repeat unit biosynthesis; Exopolysaccharide biosynthesis; Peptidoglycan biosynthesis; Teichoic acid biosynthesis; Glycerolipid metabolism; Inositol phosphate metabolism; Glycerophospholipid metabolism; Sphingolipid metabolism; Pyruvate metabolism; Toluene degradation; Chloroalkane and chloroalkene degradation; Glyoxylate and dicarboxylate metabolism; Propanoate metabolism; Butanoate metabolism; C5-Branched dibasic acid metabolism; One carbon pool by folate; Methane metabolism; Carbon fixation by Calvin cycle; Other carbon fixation pathways; Thiamine metabolism; Riboflavin metabolism; Vitamin B6 metabolism; Nicotinate and nicotinamide metabolism; Pantothenate and CoA biosynthesis; Biotin metabolism; Lipoic acid metabolism; Folate biosynthesis; Porphyrin metabolism; Terpenoid backbone biosynthesis; Carotenoid biosynthesis; Sesquiterpenoid and triterpenoid biosynthesis; Nitrogen metabolism; Sulfur metabolism; Biosynthesis of various plant secondary metabolites; Biosynthesis of unsaturated fatty acids; Biosynthesis of enediyne antibiotics
